Purine synthesis in Holdemania filiformis
Subsystem of Holdemania_filiformis_VPI_J1_31B_1_DSM_12042 (opencobra/cobratoolbox), a genome-scale metabolic model of Holdemania filiformis. It holds 11 reactions and 11 genes.

reaction | equation | compartment | EC | gene rule | PMID
adenylsuccinate lyase | N6-(1,2-Dicarboxyethyl)-AMP <-> AMP + Fumarate | cytosol | 4.3.2.2 | 545696.5.peg.2769 | -
adenylosuccinate lyase | (S)-2-[5-Amino-1-(5-phospho-D-ribosyl)imidazole-4-carboxamido]succinate <-> Fumarate + 5-Amino-1-(5-Phospho-D-ribosyl)imidazole-4-carboxamide | cytosol | 4.3.2.2 | 545696.5.peg.2769 | -
phosphoribosylaminoimidazolecarboxamide formyltransferase | 5-Amino-1-(5-Phospho-D-ribosyl)imidazole-4-carboxamide + 10-Formyltetrahydrofolate <-> 5-Formamido-1-(5-phospho-D-ribosyl)imidazole-4-carboxamide + 5,6,7,8-Tetrahydrofolate | cytosol | 2.1.2.3 | 545696.5.peg.735 | -
IMP cyclohydrolase | H2O + IMP <-> 5-Formamido-1-(5-phospho-D-ribosyl)imidazole-4-carboxamide | cytosol | 2.1.2.3, 3.5.4.10 | 545696.5.peg.3011 | -
glutamine phosphoribosyldiphosphate amidotransferase | H2O + 5-Phospho-alpha-D-ribose 1-diphosphate + L-glutamine -> L-glutamate(1-) + Diphosphate + 5-Phospho-beta-D-ribosylamine | cytosol | 2.4.2.14 | 545696.5.peg.2768 | -
phosphoribosylglycinamide synthetase | Glycine + ATP + 5-Phospho-beta-D-ribosylamine -> H+ + phosphate + ADP + N1-(5-Phospho-D-ribosyl)glycinamide | cytosol | - | 545696.5.peg.2599 | -
phosphoribosylglycinamide formyltransferase, irreversible | 10-Formyltetrahydrofolate + N1-(5-Phospho-D-ribosyl)glycinamide -> H+ + 5,6,7,8-Tetrahydrofolate + N2-Formyl-N1-(5-phospho-D-ribosyl)glycinamide | cytosol | - | 545696.5.peg.2598 | -
phosphoribosylformylglycinamidine synthase | H2O + ATP + L-glutamine + N2-Formyl-N1-(5-phospho-D-ribosyl)glycinamide -> H+ + L-glutamate(1-) + phosphate + ADP + 2-(Formamido)-N1-(5-phospho-D-ribosyl)acetamidine | cytosol | 6.3.5.3 | 545696.5.peg.2596 | -
phosphoribosylaminoimidazole synthase | ATP + 2-(Formamido)-N1-(5-phospho-D-ribosyl)acetamidine -> 2 H+ + phosphate + 5-amino-1-(5-phospho-D-ribosyl)imidazole + ADP | cytosol | 6.3.3.1 | 545696.5.peg.2597 | -
Phosphoribosylaminoimidazole carboxylase | 5-amino-1-(5-phospho-D-ribosyl)imidazole + ATP + Bicarbonate -> H+ + phosphate + 5-amino-1-(5-phospho-D-ribosyl)imidazole-4-carboxylate + ADP | cytosol | - | 545696.5.peg.2595 | -
phosphoribosylaminoimidazolesuccinocarboxamide synthase | 5-amino-1-(5-phospho-D-ribosyl)imidazole-4-carboxylate + ATP + L-aspartate(1-) -> H+ + phosphate + ADP + (S)-2-[5-Amino-1-(5-phospho-D-ribosyl)imidazole-4-carboxamido]succinate | cytosol | 6.3.2.6 | 545696.5.peg.2767 or 545696.5.peg.836 | -